SRR9274862.asm1 (Gibbons-Lab/2021_microbiome_course_data): Anaplerotic Reactions
Organism: an organism or community that the file does not name
4 reactions and 5 genes.
The model file names no subsystems; reactions are grouped by the subsystem or pathway that their identifiers have in BiGG, VMH, KEGG or MetaCyc, so a group may be only a fragment of its pathway.

1. Malic enzyme (NADP) (ME2), EC 1.1.1.40
   L-Malate + Nicotinamide adenine dinucleotide phosphate → CO2 + Nicotinamide adenine dinucleotide phosphate - reduced + Pyruvate  (cytosol)
   Genes: k141_34_69

2. Inorganic diphosphatase (PPA), EC 3.6.1.1
   H2O + Diphosphate → H+ + 2 Phosphate  (cytosol)
   Genes: k141_34_21 or k141_59_13 or k141_73_2

3. Inorganic triphosphatase (PPA2), EC 3.6.1.25
   H2O + Inorganic triphosphate → H+ + Phosphate + Diphosphate  (cytosol)
   Genes: k141_34_21 or k141_59_13

4. Phosphoenolpyruvate carboxylase (PPC), EC 4.1.1.31
   CO2 + H2O + Phosphoenolpyruvate → H+ + Oxaloacetate + Phosphate  (cytosol)
   Genes: k141_24_16

Genes: k141_34_69, k141_34_21, k141_59_13, k141_73_2, k141_24_16